# Metabolic pathways - Pseudoalteromonas sp. JSTW (part 4 of 5)
KEGG pathway psjs01100
Organism: Pseudoalteromonas sp. JSTW (Prokaryotes > Bacteria > other Gammaproteobacteria > Pseudoalteromonas)
Genes are placed on KEGG's reference pathway by orthology. The organism may not use every step.
Only part of this genome's gene assignments is listed here.

## Further reactions
* 3-Oxoadipyl-CoA <=> Succinyl-CoA. Succinyl-CoA + Acetyl-CoA <=> CoA + 3-Oxoadipyl-CoA (R00829, EC 2.3.1.16). Catalysed by acetyl-CoA acyltransferase: fadA, fadI.
* [Dihydrolipoyllysine-residue (2-methylpropanoyl)transferase] S-(3-methylbutanoyl)dihydrolipoyllysine <=> 3-Methylbutanoyl-CoA + Enzyme N6-(dihydrolipoyl)lysine. 3-Methylbutanoyl-CoA + Enzyme N6-(dihydrolipoyl)lysine <=> CoA + [Dihydrolipoyllysine-residue (2-methylpropanoyl)transferase] S-(3-methylbutanoyl)dihydrolipoyllysine (R04097, EC 2.3.1.168). Catalysed by 2-oxoisovalerate dehydrogenase E2 component (dihydrolipoyl transacylase): GZH31_08535.
* 3-Methylglutaconyl-CoA <=> (S)-3-Hydroxy-3-methylglutaryl-CoA. (S)-3-Hydroxy-3-methylglutaryl-CoA <=> 3-Methylglutaconyl-CoA + H2O (R02085, EC 4.2.1.18). Catalysed by methylglutaconyl-CoA hydratase: GZH31_07870.
* Pyruvate <=> L-Alanine. L-Alanine + 2-Oxoglutarate <=> Pyruvate + L-Glutamate (R00258, EC 2.6.1.2). Catalysed by alanine-synthesizing transaminase: GZH31_06985.
* N-Acetyl-L-citrulline <=> L-Citrulline. N-Acetyl-L-citrulline + H2O <=> Acetate + L-Citrulline (R09107, EC 3.5.1.16). Catalysed by acetylornithine deacetylase: argE.
* Anthraniloyl-CoA <=> 2-Methylquinolin-4-ol. Anthraniloyl-CoA + 2 Malonyl-CoA <=> 2-Methylquinolin-4-ol + 3 CO2 + 3 CoA (R12049, EC 2.3.1.-). Catalysed by acyl carrier protein: GZH31_18300.
* Indoleglycerol phosphate <=> Indole. Indoleglycerol phosphate <=> Indole + D-Glyceraldehyde 3-phosphate (R02340, EC 4.2.1.20). Catalysed by tryptophan synthase alpha chain: trpA.
* 3-Methyl-2-oxobutanoic acid <=> 2-Dehydropantoate. 5,10-Methylenetetrahydrofolate + 3-Methyl-2-oxobutanoic acid + H2O <=> Tetrahydrofolate + 2-Dehydropantoate (R01226, EC 2.1.2.11). Catalysed by 3-methyl-2-oxobutanoate hydroxymethyltransferase: panB (GZH31_03470).
* Pantetheine 4'-phosphate <=> Dephospho-CoA. ATP + Pantetheine 4'-phosphate <=> Diphosphate + Dephospho-CoA (R03035, EC 2.7.7.3). Catalysed by pantetheine-phosphate adenylyltransferase: coaD (GZH31_03120).
* Acetate <=> Acetyl-CoA. ATP + Acetate + CoA <=> AMP + Diphosphate + Acetyl-CoA (R00235, EC 6.2.1.1). Catalysed by acetyl-CoA synthetase: acs (GZH31_03360).
* 10-Formyltetrahydrofolate <=> 5,10-Methenyltetrahydrofolate. 5,10-Methenyltetrahydrofolate + H2O <=> 10-Formyltetrahydrofolate + H+ (R01655, EC 3.5.4.9). Catalysed by methylenetetrahydrofolate dehydrogenase (NADP+) / methenyltetrahydrofolate cyclohydrolase: folD (GZH31_05200).
* 5,10-Methenyltetrahydrofolate <=> 5,10-Methylenetetrahydrofolate. 5,10-Methylenetetrahydrofolate + NADP+ <=> 5,10-Methenyltetrahydrofolate + NADPH (R01220, EC 1.5.1.5). Catalysed by methylenetetrahydrofolate dehydrogenase (NADP+) / methenyltetrahydrofolate cyclohydrolase: folD.
* 2-Dehydro-3-deoxy-D-gluconate <=> 2-Dehydro-3-deoxy-6-phospho-D-gluconate. ATP + 2-Dehydro-3-deoxy-D-gluconate <=> ADP + 2-Dehydro-3-deoxy-6-phospho-D-gluconate (R01541, EC 2.7.1.45). Catalysed by 2-dehydro-3-deoxygluconokinase: GZH31_18715.
* Thiamin monophosphate <=> Thiamine. Thiamin monophosphate + H2O <=> Thiamine + Orthophosphate (R02135, EC 3.1.3.1, 3.1.3.100). Catalysed by alkaline phosphatase: GZH31_17765; ribosome biogenesis GTPase / thiamine phosphate phosphatase: rsgA (GZH31_02050).
* UDP-N-acetyl-alpha-D-glucosamine <=> UDP-2-acetamido-2,6-dideoxy-beta-L-arabino-hexos-4-ulose. UDP-N-acetyl-alpha-D-glucosamine <=> UDP-2-acetamido-2,6-dideoxy-beta-L-arabino-hexos-4-ulose + H2O (R09697, EC 4.2.1.115). Catalysed by UDP-N-acetylglucosamine 4,6-dehydratase: pseB (GZH31_14710).
* UDP-N-acetyl-alpha-D-glucosamine <=> UDP-2-acetamido-4-dehydro-2,6-dideoxyglucose. UDP-N-acetyl-alpha-D-glucosamine <=> UDP-2-acetamido-4-dehydro-2,6-dideoxyglucose + H2O (R10266, EC 4.2.1.135). Catalysed by UDP-N-acetylglucosamine 4,6-dehydratase: GZH31_14580.
* Starch <=> Maltodextrin. Starch + n H2O <=> (n+1) Maltodextrin (R11261, EC 3.2.1.68). Catalysed by isoamylase: glgX (GZH31_18105).
* L-Threonine <=> 2-Oxobutanoate. L-Threonine <=> 2-Oxobutanoate + Ammonia (R00996, EC 4.3.1.19). Catalysed by threonine dehydratase: ilvA (GZH31_01800).
* S-Adenosyl-L-homocysteine <=> S-Ribosyl-L-homocysteine. S-Adenosyl-L-homocysteine + H2O <=> S-Ribosyl-L-homocysteine + Adenine (R00194, EC 3.2.2.9). Catalysed by adenosylhomocysteine nucleosidase: mtnN.
* dTDP <=> dTTP. ATP + dTDP <=> ADP + dTTP (R02093, EC 2.7.4.6). Catalysed by nucleoside-diphosphate kinase: ndk.
* (2R)-3-Sulfolactate <=> 3-Sulfopyruvate. (2R)-3-Sulfolactate + NAD+ <=> 3-Sulfopyruvate + NADH + H+ (R07136, EC 1.1.1.37). Catalysed by malate dehydrogenase: mdh.
* D-Glucuronate <=> D-Fructuronate (R01482, EC 5.3.1.12). Catalysed by glucuronate isomerase: uxaC (GZH31_18650).
* 4-Maleylacetoacetate <=> 4-Fumarylacetoacetate (R03181, EC 5.2.1.2). Catalysed by maleylacetoacetate isomerase: maiA (GZH31_16940).
* 4-Fumarylacetoacetate <=> Acetoacetate + Fumarate. Acetoacetate + Fumarate <=> 4-Fumarylacetoacetate + H2O (R01364, EC 3.7.1.2). Catalysed by fumarylacetoacetase: fahA (GZH31_11205).
* L-Aspartate <=> beta-Alanine. L-Aspartate <=> beta-Alanine + CO2 (R00489, EC 4.1.1.11). Catalysed by aspartate 1-decarboxylase: panP (GZH31_03060).
* O-Phospho-L-homoserine <=> L-Threonine. O-Phospho-L-homoserine + H2O <=> L-Threonine + Orthophosphate (R01466, EC 4.2.3.1). Catalysed by threonine synthase: thrC (GZH31_12530).
* Dephospho-CoA <=> CoA. ATP + Dephospho-CoA <=> ADP + CoA (R00130, EC 2.7.1.24). Catalysed by dephospho-CoA kinase: coaE (GZH31_13510).
* Reduced FMN <=> FMN. Reduced FMN + NAD+ <=> FMN + NADH + H+ (R05705, EC 1.5.1.41). Catalysed by NAD(P)H-flavin reductase: fre (GZH31_00620).
* L-Ribulose 5-phosphate <=> D-Xylulose 5-phosphate (R05850, EC 5.1.3.4). Catalysed by L-ribulose-5-phosphate 4-epimerase: GZH31_16110.
* D-Galacturonate <=> D-Tagaturonate (R01983, EC 5.3.1.12). Catalysed by glucuronate isomerase: uxaC.
* 1-Dephospho-KDO2-lipid A <=> 1-PEtN-KDO2-lipid A. Phosphatidylethanolamine + 1-Dephospho-KDO2-lipid A <=> Diacylglycerol + 1-PEtN-KDO2-lipid A (R12202, EC 2.7.8.43). Catalysed by lipid A ethanolaminephosphotransferase: GZH31_05715.
* GTP <=> (8S)-3',8-Cyclo-7,8-dihydroguanosine 5'-triphosphate. GTP + S-Adenosyl-L-methionine + Reduced acceptor <=> (8S)-3',8-Cyclo-7,8-dihydroguanosine 5'-triphosphate + 5'-Deoxyadenosine + L-Methionine + Acceptor (R09394, EC 4.1.99.22). Catalysed by GTP 3',8-cyclase: moaA (GZH31_13885).
* (8S)-3',8-Cyclo-7,8-dihydroguanosine 5'-triphosphate <=> Precursor Z. (8S)-3',8-Cyclo-7,8-dihydroguanosine 5'-triphosphate + H2O <=> Precursor Z + Diphosphate (R11372, EC 4.6.1.17). Catalysed by cyclic pyranopterin monophosphate synthase: moaC (GZH31_13870).
* Molybdopterin <=> Adenylated molybdopterin. ATP + Molybdopterin <=> Diphosphate + Adenylated molybdopterin (R09726, EC 2.7.7.75). Catalysed by molybdopterin adenylyltransferase: moaB (GZH31_13875); molybdopterin adenylyltransferase: mog (GZH31_13765).
* L-Serine <=> Pyruvate. L-Serine <=> Pyruvate + Ammonia (R00220, EC 4.3.1.19). Catalysed by threonine dehydratase: ilvA.
* 8-Amino-7-(carboxyamino)nonanoate <=> Dethiobiotin. 8-Amino-7-(carboxyamino)nonanoate + ATP <=> Dethiobiotin + ADP + Orthophosphate (R12934, EC 6.3.3.3). Catalysed by dethiobiotin synthetase: bioD.
* UDP-2-acetamido-2-deoxy-alpha-D-ribo-hex-3-uluronate <=> UDP-2-acetamido-3-amino-2,3-dideoxy-alpha-D-glucuronate. UDP-2-acetamido-2-deoxy-alpha-D-ribo-hex-3-uluronate + L-Glutamate <=> UDP-2-acetamido-3-amino-2,3-dideoxy-alpha-D-glucuronate + 2-Oxoglutarate (R10141, EC 2.6.1.98). Catalysed by UDP-2-acetamido-2-deoxy-ribo-hexuluronate aminotransferase: GZH31_14635.
* 1D-myo-Inositol 3-phosphate <=> myo-Inositol. 1D-myo-Inositol 3-phosphate + H2O <=> myo-Inositol + Orthophosphate (R01187, EC 3.1.3.25). Catalysed by myo-inositol-1(or 4)-monophosphatase: suhB (GZH31_14820).
* 6-Phospho-D-gluconate <=> 2-Dehydro-3-deoxy-6-phospho-D-gluconate. 6-Phospho-D-gluconate <=> 2-Dehydro-3-deoxy-6-phospho-D-gluconate + H2O (R02036, EC 4.2.1.12). Catalysed by phosphogluconate dehydratase: GZH31_07180.
* L-Glutamate <=> L-Glutamyl 5-phosphate. ATP + L-Glutamate <=> ADP + L-Glutamyl 5-phosphate (R00239, EC 2.7.2.11). Catalysed by glutamate 5-kinase: proB (GZH31_03620), proB (GZH31_15085).
* UDP-alpha-D-galactose <=> UDP-glucose. UDP-glucose <=> UDP-alpha-D-galactose (R00291, EC 5.1.3.2). Catalysed by UDP-glucose 4-epimerase: galE (GZH31_01965).
* sn-Glycerol 3-phosphate <=> 1-Acyl-sn-glycerol 3-phosphate. sn-Glycerol 3-phosphate + Acyl-CoA <=> 1-Acyl-sn-glycerol 3-phosphate + CoA (R00851, EC 2.3.1.15). Catalysed by glycerol-3-phosphate O-acyltransferase: plsB (GZH31_00860).
* D-glycero-alpha-D-manno-Heptose 1,7-bisphosphate <=> D-glycero-alpha-D-manno-Heptose 1-phosphate. D-glycero-alpha-D-manno-Heptose 1,7-bisphosphate + H2O <=> D-glycero-alpha-D-manno-Heptose 1-phosphate + Orthophosphate (R09771, EC 3.1.3.83). Catalysed by D-glycero-D-manno-heptose 1,7-bisphosphate phosphatase: gmhB.
* Phenylpyruvate <=> L-Phenylalanine. L-Phenylalanine + 2-Oxoglutarate <=> Phenylpyruvate + L-Glutamate (R00694, EC 2.6.1.9). Catalysed by histidinol-phosphate aminotransferase: hisC.
* Succinate semialdehyde <=> Succinate. Succinate semialdehyde + NAD+ + H2O <=> Succinate + NADH + H+ (R00713, EC 1.2.1.16). Catalysed by succinate-semialdehyde dehydrogenase / glutarate-semialdehyde dehydrogenase: GZH31_14775.
* Succinate semialdehyde <=> Succinate. Succinate semialdehyde + NADP+ + H2O <=> Succinate + NADPH + H+ (R00714, EC 1.2.1.16, 1.2.1.79). Catalysed by succinate-semialdehyde dehydrogenase / glutarate-semialdehyde dehydrogenase: GZH31_14775.
* Isocitrate <=> Citrate. Citrate <=> Isocitrate (R01324, EC 4.2.1.3). Catalysed by aconitate hydratase 2 / 2-methylisocitrate dehydratase: acnB; aconitate hydratase A / 2-methylisocitrate dehydratase: acnA.
* gamma-L-Glutamyl-L-cysteine <=> Glutathione. ATP + gamma-L-Glutamyl-L-cysteine + Glycine <=> ADP + Orthophosphate + Glutathione (R00497, EC 6.3.2.3). Catalysed by glutathione synthase: gshB (GZH31_12910).
* Starch <=> D-Glucose 1-phosphate. Starch + Orthophosphate <=> Amylose + D-Glucose 1-phosphate (R02111, EC 2.4.1.1). Catalysed by glycogen phosphorylase: GZH31_18100; 4-alpha-glucanotransferase: malQ (GZH31_18115).
* Hexadecanoic acid <=> Palmitoyl-CoA. ATP + Hexadecanoic acid + CoA <=> AMP + Palmitoyl-CoA + Diphosphate (R01280, EC 6.2.1.3). Catalysed by long-chain-fatty-acid---CoA ligase: fadD (GZH31_17755), GZH31_18580.
* D-Ribose 5-phosphate <=> 5-Phospho-alpha-D-ribose 1-diphosphate. ATP + D-Ribose 5-phosphate <=> AMP + 5-Phospho-alpha-D-ribose 1-diphosphate (R01049, EC 2.7.6.1). Catalysed by ribose-phosphate pyrophosphokinase: GZH31_10285.
* 2-Oxoadipate <=> Glutaryl-CoA. 2-Oxoadipate + CoA + NAD+ <=> Glutaryl-CoA + CO2 + NADH + H+ (R01933, EC 1.2.1.-). Catalysed by dihydrolipoyl dehydrogenase: lpdA; 2-oxoglutarate dehydrogenase E2 component (dihydrolipoamide succinyltransferase): odhB.
* Malonyl-[acyl-carrier protein] + Hexadecanoyl-[acp] <=> 3-Oxostearoyl-[acp]. Hexadecanoyl-[acp] + Malonyl-[acyl-carrier protein] <=> 3-Oxostearoyl-[acp] + Acyl-carrier protein + CO2 (R07762, EC 2.3.1.179). Catalysed by 3-oxoacyl-[acyl-carrier-protein] synthase II: fabF.
* (3R)-3-Hydroxyoctadecanoyl-[acyl-carrier protein] <=> (2E)-Octadecenoyl-[acp]. (3R)-3-Hydroxyoctadecanoyl-[acyl-carrier protein] <=> (2E)-Octadecenoyl-[acp] + H2O (R07764, EC 2.3.1.-, 4.2.1.-). Catalysed by 3-hydroxyacyl-[acyl-carrier-protein] dehydratase: fabZ.
* Retinol <=> Retinal. Retinol + NAD+ <=> Retinal + NADH + H+ (R02124, EC 1.1.1.1). Catalysed by alcohol dehydrogenase, propanol-preferring: adhP (GZH31_17650).
* CoA <=> Acyl-carrier protein. CoA + Apo-[acyl-carrier protein] <=> Adenosine 3',5'-bisphosphate + Acyl-carrier protein (R01625, EC 2.7.8.-). Catalysed by 4'-phosphopantetheinyl transferase: GZH31_09640.
* Pantetheine 4'-phosphate <=> Dephospho-CoA. Dephospho-CoA + H2O <=> Pantetheine 4'-phosphate + AMP (R03036, EC 3.6.1.9). Catalysed by nucleoside triphosphate diphosphatase: mazG (GZH31_11825).
* (S)-3-Hydroxybutanoyl-CoA <=> (R)-3-Hydroxybutanoyl-CoA (R03276, EC 5.1.2.3). Catalysed by 3-hydroxyacyl-CoA dehydrogenase / enoyl-CoA hydratase / 3-hydroxybutyryl-CoA epimerase: fadJ; 3-hydroxyacyl-CoA dehydrogenase / enoyl-CoA hydratase / 3-hydroxybutyryl-CoA epimerase / enoyl-CoA isomerase: fadB.
* Crotonoyl-CoA <=> Butanoyl-CoA. Butanoyl-CoA + NAD+ <=> Crotonoyl-CoA + NADH + H+ (R01171, EC 1.3.1.44). Catalysed by enoyl-[acyl-carrier protein] reductase / trans-2-enoyl-CoA reductase (NAD+): GZH31_12170.
* Propanoyl-CoA <=> Propanoyl phosphate. Propanoyl-CoA + Orthophosphate <=> Propanoyl phosphate + CoA (R00921, EC 2.3.1.8). Catalysed by phosphate acetyltransferase: pta.
* Propanoyl-CoA <=> 2-Methylacetoacetyl-CoA. Propanoyl-CoA + Acetyl-CoA <=> CoA + 2-Methylacetoacetyl-CoA (R00927, EC 2.3.1.16). Catalysed by acetyl-CoA acyltransferase: fadA, fadI.
* Propanoyl-CoA <=> Enzyme N6-(S-propyldihydrolipoyl)lysine. Propanoyl-CoA + Enzyme N6-(dihydrolipoyl)lysine <=> CoA + Enzyme N6-(S-propyldihydrolipoyl)lysine (R10998, EC 2.3.1.168). Catalysed by 2-oxoisovalerate dehydrogenase E2 component (dihydrolipoyl transacylase): GZH31_08535.
* 2,5-Dichloro-4-oxohex-2-enedioate <=> 2,5-Dichloro-carboxymethylenebut-2-en-4-olide. 2,5-Dichloro-carboxymethylenebut-2-en-4-olide + H2O <=> 2,5-Dichloro-4-oxohex-2-enedioate (R06835, EC 3.1.1.45). Catalysed by carboxymethylenebutenolidase: GZH31_11310, GZH31_12005.
* L-Glutamate <=> L-Glutamine. L-Glutamine + H2O <=> L-Glutamate + Ammonia (R00256, EC 3.5.1.2, 6.3.5.5). Catalysed by glutaminase: glsB (GZH31_02855); carbamoyl-phosphate synthase large subunit: carB; carbamoyl-phosphate synthase small subunit: carA.
* 2-Oxoglutaramate <=> 2-Oxoglutarate. 2-Oxoglutaramate + H2O <=> 2-Oxoglutarate + Ammonia (R00269, EC 3.5.1.3). Catalysed by omega-amidase: GZH31_15680.
* 2-Oxoglutarate <=> L-Glutamate. 2 L-Glutamate + NADP+ <=> L-Glutamine + 2-Oxoglutarate + NADPH + H+ (R00114, EC 1.4.1.13). Catalysed by glutamate synthase (NADPH) large chain: gltB.
* L-Glutamate <=> (S)-1-Pyrroline-5-carboxylate. (S)-1-Pyrroline-5-carboxylate + NAD+ + 2 H2O <=> L-Glutamate + NADH + H+ (R00707, EC 1.2.1.88). Catalysed by RHH-type transcriptional regulator, proline utilization regulon repressor / proline dehydrogenase / delta 1-pyrroline-5-carboxylate dehydrogenase: putA.
* L-erythro-4-Hydroxyglutamate <=> L-1-Pyrroline-3-hydroxy-5-carboxylate. L-1-Pyrroline-3-hydroxy-5-carboxylate + NAD+ + 2 H2O <=> L-erythro-4-Hydroxyglutamate + NADH + H+ (R04444, EC 1.2.1.88). Catalysed by RHH-type transcriptional regulator, proline utilization regulon repressor / proline dehydrogenase / delta 1-pyrroline-5-carboxylate dehydrogenase: putA.
* L-erythro-4-Hydroxyglutamate <=> L-1-Pyrroline-3-hydroxy-5-carboxylate. L-1-Pyrroline-3-hydroxy-5-carboxylate + NADP+ + 2 H2O <=> L-erythro-4-Hydroxyglutamate + NADPH + H+ (R04445, EC 1.2.1.88). Catalysed by RHH-type transcriptional regulator, proline utilization regulon repressor / proline dehydrogenase / delta 1-pyrroline-5-carboxylate dehydrogenase: putA.
* L-erythro-4-Hydroxyglutamate <=> L-4-Hydroxyglutamate semialdehyde. L-erythro-4-Hydroxyglutamate + NADH + H+ <=> L-4-Hydroxyglutamate semialdehyde + NAD+ + H2O (R05051, EC 1.2.1.88). Catalysed by RHH-type transcriptional regulator, proline utilization regulon repressor / proline dehydrogenase / delta 1-pyrroline-5-carboxylate dehydrogenase: putA.
* Glycine <=> L-Threonine. L-Threonine <=> Glycine + Acetaldehyde (R00751, EC 4.1.2.48). Catalysed by threonine aldolase: ltaE (GZH31_17285).
* L-Threonine <=> L-2-Amino-3-oxobutanoic acid. L-Threonine + NAD+ <=> L-2-Amino-3-oxobutanoic acid + NADH + H+ (R01465, EC 1.1.1.103). Catalysed by threonine 3-dehydrogenase: tdh (GZH31_02945).
* Acetate <=> Acetyl adenylate. ATP + Acetate <=> Diphosphate + Acetyl adenylate (R00316, EC 6.2.1.1). Catalysed by acetyl-CoA synthetase: acs.
* Acetyl adenylate <=> Acetyl-CoA. Acetyl adenylate + CoA <=> AMP + Acetyl-CoA (R00236, EC 6.2.1.1). Catalysed by acetyl-CoA synthetase: acs.
* Acetaldehyde <=> Acetate. Acetaldehyde + NADP+ + H2O <=> Acetate + NADPH + H+ (R00711, EC 1.2.1.-). Catalysed by aldehyde dehydrogenase: GZH31_18820.
* Pyruvate <=> Acetyl-CoA. Pyruvate + CoA + NAD+ <=> Acetyl-CoA + CO2 + NADH + H+ (R00209, EC 1.2.1.104). Catalysed by pyruvate dehydrogenase E1 component: aceE (GZH31_13465); dihydrolipoyl dehydrogenase: lpdA; pyruvate dehydrogenase E2 component (dihydrolipoyllysine-residue acetyltransferase): aceF (GZH31_13460).
* Pyruvate <=> L-Cysteine. L-Cysteine + H2O <=> Hydrogen sulfide + Pyruvate + Ammonia (R00782, EC 4.4.1.13). Catalysed by cysteine-S-conjugate beta-lyase: GZH31_06510.
* L-Cystine <=> Thiocysteine. L-Cystine + H2O <=> Pyruvate + Ammonia + Thiocysteine (R02408, EC 4.4.1.13). Catalysed by cysteine-S-conjugate beta-lyase: GZH31_06510.
* Pyruvate <=> Mercaptopyruvate. Mercaptopyruvate + Thioredoxin <=> Hydrogen sulfide + Pyruvate + Thioredoxin disulfide (R03105, EC 2.8.1.2). Catalysed by thiosulfate/3-mercaptopyruvate sulfurtransferase: GZH31_02645.
* Phosphoenolpyruvate <=> Pyruvate. Nucleoside triphosphate + Pyruvate <=> NDP + Phosphoenolpyruvate (R02320, EC 2.7.1.40). Catalysed by pyruvate kinase: pyk.
* Oxaloacetate <=> L-Aspartate. L-Aspartate + H2O + Oxygen <=> Oxaloacetate + Ammonia + Hydrogen peroxide (R00357, EC 1.4.3.16). Catalysed by L-aspartate oxidase: nadB.
* Oxaloacetate <=> Pyruvate. Oxaloacetate + 2 Sodium cation <=> Pyruvate + CO2 + 2 Sodium cation (R12212, EC 7.2.4.2). Catalysed by oxaloacetate decarboxylase (Na+ extruding) subunit alpha: oadA (GZH31_04085).
* 2-Oxoglutarate <=> Succinyl-CoA. 2-Oxoglutarate + CoA + NAD+ <=> Succinyl-CoA + CO2 + NADH + H+ (R08549, EC 1.2.1.105). Catalysed by dihydrolipoyl dehydrogenase: lpdA; 2-oxoglutarate dehydrogenase E2 component (dihydrolipoamide succinyltransferase): odhB.
* D-Glutamate <=> D-Glutamine. D-Glutamine + H2O <=> D-Glutamate + Ammonia (R01579, EC 3.5.1.2). Catalysed by glutaminase: glsB.
* 2-Methylprop-2-enoyl-CoA <=> (S)-3-Hydroxyisobutyryl-CoA. 2-Methylprop-2-enoyl-CoA + H2O <=> (S)-3-Hydroxyisobutyryl-CoA (R04224, EC 4.2.1.17). Catalysed by 3-hydroxyacyl-CoA dehydrogenase / enoyl-CoA hydratase / 3-hydroxybutyryl-CoA epimerase: fadJ; 3-hydroxyacyl-CoA dehydrogenase / enoyl-CoA hydratase / 3-hydroxybutyryl-CoA epimerase / enoyl-CoA isomerase: fadB.
* (S)-3-Hydroxyisobutyrate <=> (S)-Methylmalonate semialdehyde. (S)-3-Hydroxyisobutyrate + NAD+ <=> (S)-Methylmalonate semialdehyde + NADH + H+ (R05066, EC 1.1.1.31). Catalysed by 3-hydroxyisobutyrate dehydrogenase: mmsB (GZH31_07915).
* 2-Methylpropanoyl-CoA <=> [Dihydrolipoyllysine-residue (2-methylpropanoyl)transferase] S-(2-methylpropanoyl)dihydrolipoyllysine. 2-Methylpropanoyl-CoA + Enzyme N6-(dihydrolipoyl)lysine <=> CoA + [Dihydrolipoyllysine-residue (2-methylpropanoyl)transferase] S-(2-methylpropanoyl)dihydrolipoyllysine (R02662, EC 2.3.1.168). Catalysed by 2-oxoisovalerate dehydrogenase E2 component (dihydrolipoyl transacylase): GZH31_08535.
* L-Phenylalanine <=> 2-Phenylacetamide. L-Phenylalanine + Oxygen <=> 2-Phenylacetamide + CO2 (R00698, EC 1.11.1.21). Catalysed by catalase-peroxidase: katG (GZH31_14170), katG (GZH31_19825).
* Mandelonitrile <=> Prunasin. Prunasin + H2O <=> Mandelonitrile + D-Glucose (R02558, EC 3.2.1.21). Catalysed by beta-glucosidase: GZH31_08970; beta-glucosidase: GZH31_12665.
* Prunasin <=> Amygdalin. Prunasin + D-Glucose <=> Amygdalin + H2O (R02985, EC 3.2.1.21). Catalysed by beta-glucosidase: GZH31_08970; beta-glucosidase: GZH31_12665.
* Quercetin <=> Isoquercitrin. Isoquercitrin + H2O <=> Quercetin + beta-D-Glucose (R13065, EC 3.2.1.21). Catalysed by beta-glucosidase: GZH31_08970; beta-glucosidase: GZH31_12665.
* 4-Coumaryl alcohol <=> p-Hydroxyphenyl lignin (R04007, EC 1.11.1.21). Catalysed by catalase-peroxidase: katG.
* Coniferyl alcohol <=> Guaiacyl lignin (R02596, EC 1.11.1.21). Catalysed by catalase-peroxidase: katG.
* Sinapyl alcohol <=> Syringyl lignin (R03919, EC 1.11.1.21). Catalysed by catalase-peroxidase: katG.
* Itaconate <=> Itaconyl-CoA. ATP + Itaconate + CoA <=> ADP + Orthophosphate + Itaconyl-CoA (R02404, EC 6.2.1.5). Catalysed by succinyl-CoA synthetase alpha subunit: sucD; succinyl-CoA synthetase beta subunit: sucC.
* D-Ribulose 5-phosphate <=> D-Ribulose. ATP + D-Ribulose <=> ADP + D-Ribulose 5-phosphate (R01526, EC 2.7.1.16). Catalysed by L-ribulokinase: GZH31_16115.
* GTP <=> GMP. GTP + H2O <=> GMP + Diphosphate (R00426, EC 3.6.1.9). Catalysed by nucleoside triphosphate diphosphatase: mazG.
* GTP <=> Guanosine 3'-diphosphate 5'-triphosphate. ATP + GTP <=> AMP + Guanosine 3'-diphosphate 5'-triphosphate (R00429, EC 2.7.6.5). Catalysed by GTP pyrophosphokinase: relA (GZH31_11830); GTP diphosphokinase / guanosine-3',5'-bis(diphosphate) 3'-diphosphatase: spoT (GZH31_13935).
* Guanosine 3'-diphosphate 5'-triphosphate <=> Guanosine 3',5'-bis(diphosphate). Guanosine 3'-diphosphate 5'-triphosphate + H2O <=> Guanosine 3',5'-bis(diphosphate) + Orthophosphate (R03409, EC 3.6.1.11, 3.6.1.40). Catalysed by exopolyphosphatase / guanosine-5'-triphosphate,3'-diphosphate pyrophosphatase: gppA (GZH31_00680), ppx (GZH31_14935).
* Guanosine 3',5'-bis(diphosphate) <=> GDP. Guanosine 3',5'-bis(diphosphate) + H2O <=> GDP + Diphosphate (R00336, EC 3.1.7.2). Catalysed by GTP diphosphokinase / guanosine-3',5'-bis(diphosphate) 3'-diphosphatase: spoT.
* GDP <=> GTP. GTP + Pyruvate <=> GDP + Phosphoenolpyruvate (R00430, EC 2.7.1.40). Catalysed by pyruvate kinase: pyk.
* Xanthosine 5'-phosphate <=> Xanthosine. Xanthosine 5'-phosphate + H2O <=> Xanthosine + Orthophosphate (R02719, EC 3.1.3.5). Catalysed by 5'/3'-nucleotidase: surE; 5'-nucleotidase / UDP-sugar diphosphatase: GZH31_11195.
* Xanthosine <=> Xanthine. Xanthosine + Orthophosphate <=> Xanthine + alpha-D-Ribose 1-phosphate (R02297, EC 2.4.2.1). Catalysed by purine-nucleoside phosphorylase: deoD.
* Deoxyguanosine <=> dGMP. dGMP + H2O <=> Deoxyguanosine + Orthophosphate (R01968, EC 3.1.3.5). Catalysed by 5'/3'-nucleotidase: surE; 5'-nucleotidase / UDP-sugar diphosphatase: GZH31_11195.
* Deoxyguanosine <=> Guanine. Deoxyguanosine + Orthophosphate <=> Guanine + 2-Deoxy-D-ribose 1-phosphate (R01969, EC 2.4.2.1). Catalysed by purine-nucleoside phosphorylase: deoD.
* GTP <=> dGTP. GTP + Formate <=> dGTP + CO2 + H2O (R11633, EC 1.1.98.6). Catalysed by ribonucleoside-triphosphate reductase (formate): nrdD (GZH31_13755).
* Dihydrofolate <=> Folate. Dihydrofolate + NAD+ <=> Folate + NADH + H+ (R02235, EC 1.5.1.3). Catalysed by dihydrofolate reductase: folA.
* Folate <=> Tetrahydrofolate. Tetrahydrofolate + 2 NAD+ <=> Folate + 2 NADH + 2 H+ (R00937, EC 1.5.1.3). Catalysed by dihydrofolate reductase: folA.
* Tetrahydrofolate <=> 10-Formyltetrahydrofolate. 10-Formyltetrahydrofolate + H2O <=> Formate + Tetrahydrofolate (R00944, EC 3.5.1.10). Catalysed by formyltetrahydrofolate deformylase: purU (GZH31_03370).
* Tetrahydrofolate <=> 10-Formyltetrahydrofolate. L-Methionyl-tRNA + 10-Formyltetrahydrofolate <=> Tetrahydrofolate + N-Formylmethionyl-tRNA (R03940, EC 2.1.2.9). Catalysed by methionyl-tRNA formyltransferase: fmt (GZH31_00110).
* Tetrahydrofolate <=> 5,10-Methenyltetrahydrofolate. 5'-Phosphoribosylglycinamide + 5,10-Methenyltetrahydrofolate + H2O <=> 5'-Phosphoribosyl-N-formylglycinamide + Tetrahydrofolate (R04326, EC 2.1.2.2). Catalysed by phosphoribosylglycinamide formyltransferase 1: purN.
* Folate <=> Tetrahydrofolate. Tetrahydrofolate + 2 NADP+ <=> Folate + 2 NADPH + 2 H+ (R00940, EC 1.5.1.3). Catalysed by dihydrofolate reductase: folA.
* Dihydrofolate <=> Folate. Dihydrofolate + NADP+ <=> Folate + NADPH + H+ (R02236, EC 1.5.1.3). Catalysed by dihydrofolate reductase: folA.
* Thiosulfate <=> Sulfite. Thiosulfate + Cyanide ion <=> Sulfite + Thiocyanate (R01931, EC 2.8.1.1). Catalysed by thiosulfate/3-mercaptopyruvate sulfurtransferase: GZH31_02645; thiosulfate sulfurtransferase: glpE (GZH31_02950).
* Adenosine <=> Adenine. Adenosine + Orthophosphate <=> Adenine + alpha-D-Ribose 1-phosphate (R01561, EC 2.4.2.1). Catalysed by purine-nucleoside phosphorylase: deoD; purine-nucleoside/S-methyl-5'-thioadenosine phosphorylase / adenosine deaminase: pgeF.
* AMP <=> Adenine. AMP + Diphosphate <=> Adenine + 5-Phospho-alpha-D-ribose 1-diphosphate (R00190, EC 2.4.2.7). Catalysed by adenine phosphoribosyltransferase: apt (GZH31_09920).
* ATP <=> AMP. ATP + H2O <=> AMP + Diphosphate (R00087, EC 3.6.1.9). Catalysed by nucleoside triphosphate diphosphatase: mazG.
* dATP <=> dADP. dATP + Pyruvate <=> dADP + Phosphoenolpyruvate (R01138, EC 2.7.1.40). Catalysed by pyruvate kinase: pyk.
* dADP <=> dAMP. ATP + dAMP <=> ADP + dADP (R01547, EC 2.7.4.3). Catalysed by adenylate kinase: adk.
* dAMP <=> Deoxyadenosine. dAMP + H2O <=> Deoxyadenosine + Orthophosphate (R02088, EC 3.1.3.5). Catalysed by 5'/3'-nucleotidase: surE; 5'-nucleotidase / UDP-sugar diphosphatase: GZH31_11195.
* Deoxyadenosine <=> Deoxyinosine. Deoxyadenosine + H2O <=> Deoxyinosine + Ammonia (R02556, EC 3.5.4.4). Catalysed by adenosine deaminase: add.
* Deoxyadenosine <=> Adenine. Deoxyadenosine + Orthophosphate <=> Adenine + 2-Deoxy-D-ribose 1-phosphate (R02557, EC 2.4.2.1). Catalysed by purine-nucleoside phosphorylase: deoD.
* ATP <=> dATP. ATP + Formate <=> dATP + CO2 + H2O (R11634, EC 1.1.98.6). Catalysed by ribonucleoside-triphosphate reductase (formate): nrdD.
* L-Methionine <=> Methanethiol. L-Methionine + H2O <=> Methanethiol + Ammonia + 2-Oxobutanoate (R00654, EC 4.4.1.11). Catalysed by methionine-gamma-lyase: megL (GZH31_05320).
* Cob(I)yrinate a,c diamide <=> Adenosyl cobyrinate a,c diamide. Cob(I)yrinate a,c diamide + ATP <=> Adenosyl cobyrinate a,c diamide + Triphosphate (R05220, EC 2.5.1.17). Catalysed by cob(I)alamin adenosyltransferase: cobO.
* 1-(5'-Phosphoribosyl)-5-amino-4-imidazolecarboxamide <=> 5-Amino-4-imidazolecarboxyamide. 1-(5'-Phosphoribosyl)-5-amino-4-imidazolecarboxamide + Diphosphate <=> 5-Amino-4-imidazolecarboxyamide + 5-Phospho-alpha-D-ribose 1-diphosphate (R04378, EC 2.4.2.7). Catalysed by adenine phosphoribosyltransferase: apt.
* Hypoxanthine <=> Deoxyinosine. Deoxyinosine + Orthophosphate <=> Hypoxanthine + 2-Deoxy-D-ribose 1-phosphate (R02748, EC 2.4.2.1). Catalysed by purine-nucleoside phosphorylase: deoD.
* Dimethylallyl diphosphate <=> tRNA containing 6-isopentenyladenosine. Dimethylallyl diphosphate + tRNA adenine <=> Diphosphate + tRNA containing 6-isopentenyladenosine (R01122, EC 2.5.1.75). Catalysed by tRNA dimethylallyltransferase: miaA (GZH31_15125).
* 3-Methyl-2-oxobutanoic acid <=> L-Valine. L-Valine + Pyruvate <=> 3-Methyl-2-oxobutanoic acid + L-Alanine (R01215, EC 2.6.1.66). Catalysed by alanine-synthesizing transaminase: GZH31_06985.
* (S)-2-Methylbutanoyl-CoA <=> [Dihydrolipoyllysine-residue (2-methylpropanoyl)transferase] S-(2-methylbutanoyl)dihydrolipoyllysine. (S)-2-Methylbutanoyl-CoA + Enzyme N6-(dihydrolipoyl)lysine <=> CoA + [Dihydrolipoyllysine-residue (2-methylpropanoyl)transferase] S-(2-methylbutanoyl)dihydrolipoyllysine (R03174, EC 2.3.1.168). Catalysed by 2-oxoisovalerate dehydrogenase E2 component (dihydrolipoyl transacylase): GZH31_08535.
* beta-D-Glucose <=> beta-D-Glucose 6-phosphate. ATP + beta-D-Glucose <=> ADP + beta-D-Glucose 6-phosphate (R01600, EC 2.7.1.2). Catalysed by glucokinase: glk.
* alpha-D-Glucose <=> Dextrin. Dextrin + H2O <=> D-Glucose + Dextrin (R01791, EC 3.2.1.3). Catalysed by glucoamylase: GZH31_07155.
* alpha-D-Glucose 6-phosphate <=> alpha-D-Glucose. Protein N(pi)-phospho-L-histidine + D-Glucose <=> Protein histidine + alpha-D-Glucose 6-phosphate (R02738, EC 2.7.1.199). Catalysed by sugar PTS system EIIA component: GZH31_07030.
* CTP <=> CMP. CTP + H2O <=> CMP + Diphosphate (R00515, EC 3.6.1.9, 3.6.1.-). Catalysed by nucleoside triphosphate diphosphatase: mazG; nucleoside triphosphate pyrophosphatase: maf (GZH31_14255).
* CMP <=> Cytidine. CMP + H2O <=> Cytidine + Orthophosphate (R00511, EC 3.1.3.5, 3.1.3.-). Catalysed by 5'/3'-nucleotidase: surE; pyrimidine 5'-nucleotidase: yjjG (GZH31_02475); 5'-nucleotidase / UDP-sugar diphosphatase: GZH31_11195.
* Cytidine <=> Uridine. Cytidine + H2O <=> Uridine + Ammonia (R01878, EC 3.5.4.5). Catalysed by cytidine deaminase: cdd (GZH31_17055).
* CMP <=> Cytidine. ATP + Cytidine <=> ADP + CMP (R00513, EC 2.7.1.48). Catalysed by uridine kinase: udk (GZH31_19865).
* CMP <=> Cytidine. UTP + Cytidine <=> UDP + CMP (R00516). Catalysed by uridine kinase: udk.
* CMP <=> Cytidine. GTP + Cytidine <=> GDP + CMP (R00517, EC 2.7.1.48). Catalysed by uridine kinase: udk.
* CMP <=> Cytidine. dATP + Cytidine <=> dADP + CMP (R01548). Catalysed by uridine kinase: udk.
* CMP <=> Cytidine. dGTP + Cytidine <=> dGDP + CMP (R02091). Catalysed by uridine kinase: udk.
* CMP <=> Cytidine. dCTP + Cytidine <=> dCDP + CMP (R02371). Catalysed by uridine kinase: udk.
* CMP <=> Cytidine. dUTP + Cytidine <=> dUDP + CMP (R02372). Catalysed by uridine kinase: udk.
* CDP <=> CMP. ATP + CMP <=> ADP + CDP (R00512, EC 2.7.4.25). Catalysed by CMP/dCMP kinase: cmk (GZH31_07665).
* dCTP <=> dUTP. dCTP + H2O <=> dUTP + Ammonia (R02325, EC 3.5.4.13). Catalysed by dCTP deaminase: dcd (GZH31_06960).
* dUTP <=> UTP. UTP + Formate <=> dUTP + CO2 + H2O (R11635, EC 1.1.98.6). Catalysed by ribonucleoside-triphosphate reductase (formate): nrdD.
* CTP <=> dCTP. CTP + Formate <=> dCTP + CO2 + H2O (R11636, EC 1.1.98.6). Catalysed by ribonucleoside-triphosphate reductase (formate): nrdD.
* Chitin <=> N-Acetyl-D-glucosamine. Chitin + H2O <=> N-Acetyl-D-glucosamine + Chitin (R01206, EC 3.2.1.14). Catalysed by chitinase: GZH31_19605.
* Chitin <=> Chitobiose. Chitin + H2O <=> Chitobiose + Chitin (R02334, EC 3.2.1.14). Catalysed by chitinase: GZH31_19605.
* Chitobiose <=> N-Acetyl-D-glucosamine. Chitobiose + H2O <=> 2 N-Acetyl-D-glucosamine (R00022, EC 3.2.1.52). Catalysed by beta-N-acetylhexosaminidase: GZH31_16380.
* Uroporphyrinogen I <=> Coproporphyrinogen I. Uroporphyrinogen I <=> Coproporphyrinogen I + 4 CO2 (R04972, EC 4.1.1.37). Catalysed by uroporphyrinogen decarboxylase: hemE.
* UMP <=> UTP. UTP + H2O <=> UMP + Diphosphate (R00662, EC 3.6.1.9, 3.6.1.-). Catalysed by nucleoside triphosphate diphosphatase: mazG; nucleoside triphosphate pyrophosphatase: maf.
* UMP <=> Uridine. UMP + H2O <=> Uridine + Orthophosphate (R00963, EC 3.1.3.5, 3.1.3.-). Catalysed by 5'/3'-nucleotidase: surE; pyrimidine 5'-nucleotidase: yjjG; 5'-nucleotidase / UDP-sugar diphosphatase: GZH31_11195.
* UMP <=> Uracil. UMP + Diphosphate <=> Uracil + 5-Phospho-alpha-D-ribose 1-diphosphate (R00966, EC 2.4.2.9). Catalysed by uracil phosphoribosyltransferase: upp (GZH31_18390).
* UMP <=> Uridine. UTP + Uridine <=> UDP + UMP (R00967). Catalysed by uridine kinase: udk.
* UMP <=> Uridine. GTP + Uridine <=> GDP + UMP (R00968, EC 2.7.1.48). Catalysed by uridine kinase: udk.
* UMP <=> Uridine. ITP + Uridine <=> IDP + UMP (R00970). Catalysed by uridine kinase: udk.
* UMP <=> Uridine. dGTP + Uridine <=> dGDP + UMP (R01880). Catalysed by uridine kinase: udk.
* UMP <=> Uridine. dTTP + Uridine <=> dTDP + UMP (R02097). Catalysed by uridine kinase: udk.
* UMP <=> Uridine. dCTP + Uridine <=> dCDP + UMP (R02327). Catalysed by uridine kinase: udk.
* UMP <=> Uridine. dUTP + Uridine <=> dUDP + UMP (R02332). Catalysed by uridine kinase: udk.
* Thiamin diphosphate <=> Thiamin monophosphate. Thiamin diphosphate + H2O <=> Thiamin monophosphate + Orthophosphate (R00615, EC 3.6.1.-). Catalysed by ribosome biogenesis GTPase / thiamine phosphate phosphatase: rsgA.
* Thiamin diphosphate <=> Thiamin triphosphate. Thiamin diphosphate + ADP <=> Thiamin triphosphate + AMP (R11319, EC 2.7.4.3). Catalysed by adenylate kinase: adk.
* Inositol 1-phosphate <=> myo-Inositol. Inositol 1-phosphate + H2O <=> myo-Inositol + Orthophosphate (R01185, EC 3.1.3.25). Catalysed by myo-inositol-1(or 4)-monophosphatase: suhB.
* Menaquinone <=> Menaquinol. Menaquinone + H+ + NADH <=> Menaquinol + NAD+ (R02964, EC 1.6.5.2). Catalysed by NAD(P)H dehydrogenase (quinone): wrbA (GZH31_05800).
* 2-Polyprenyl-6-methoxyphenol <=> 2-Polyprenyl-6-methoxy-1,4-benzoquinone. 2-Polyprenyl-6-methoxyphenol + Oxygen <=> 2-Polyprenyl-6-methoxy-1,4-benzoquinone + H2O (R08773, EC 1.14.13.-). Catalysed by 2-octaprenyl-6-methoxyphenol hydroxylase: ubiH.
